One subsystem of Path2Models BMID000000140818, a genome-scale metabolic model of Bacillus cereus (strain Q1): 1 reaction and 1 gene.
The model assigns no subsystems; reactions are grouped by the KEGG pathway of their KEGG reaction, so a group may be only a fragment of its pathway. Arrows are two-way because the pipeline did not curate directions.

- H(+) + S-adenosyl-L-homocysteine + feruloyl-CoA ⇌ S-adenosyl-L-methionine + caffeoyl-CoA in the intracellular. S-Adenosyl-L-methionine:caffeoyl-CoA 3-O-methyltransferase (EC 2.1.1.104), encoded by MetaCyc_GJ7M_2363_MONOMER.

Subsystem: Phenylpropanoid biosynthesis